Methane metabolism in Clostridium cadaveris
Subsystem of 1529.18 (emmamglass/ProbioticsAndWomensHealth), a genome-scale metabolic model of Clostridium cadaveris. It holds 11 reactions and 14 genes.
The model file names no subsystems; reactions are grouped by the subsystem or pathway that their identifiers have in BiGG, VMH, KEGG or MetaCyc, so a group may be only a fragment of its pathway.
Gene identifiers with a prefix, such as cby:CLM_4046, appear to be sequence matches in KEGG and can belong to other species.

1. (R)-2-phospho-3-sulfolactate phosphohydrolase, EC 3.1.3.71
   (2R)-Phosphosulfolactate + H2O → (2R)-3-Sulfolactate + Phosphate  (cytosol)
   Genes: cby:CLM_4046

2. (2S)-Lactyl-2-Diphospho-5'-Guanosine:7,8-Didemethyl-8-Hydroxy-5-Deazariboflavin Lactylphosphotransferase, EC 2.7.8.28
   7,8-didemethyl-8-hydroxy-5-deazariboflavin + lactyl-(2)-diphospho-(5')-guanosine → 10-[(2S,3S,4R)-5-{[(1S)-1-carboxylatoethyl phosphonato]oxy}-2,3,4-trihydroxypentyl]-8-hydroxy- 2,4-dioxo-2H,3H,4H,10H-pyrimido[4,5-b]quinolin-3-ide + H+ + GMP  (cytosol)
   Genes: nic:DSQ20_03325

3. L-glutamate:coenzyme F420-0 ligase (GDP-forming), EC 6.3.2.31
   L-Glutamate + GTP + 10-[(2S,3S,4R)-5-{[(1S)-1-carboxylatoethyl phosphonato]oxy}-2,3,4-trihydroxypentyl]-8-hydroxy- 2,4-dioxo-2H,3H,4H,10H-pyrimido[4,5-b]quinolin-3-ide → Coenzyme F420-1 + Phosphate + GDP + H+  (cytosol)
   Genes: mst:Msp_1402

4. L-glutamate:coenzyme F420-1 ligase (GDP-forming), EC 6.3.2.34
   Coenzyme F420-1 + L-Glutamate + GTP → Phosphate + GDP + H+ + Coenzyme F420  (cytosol)
   Genes: mst:Msp_1402

5. Hydrogen:Coenzyme F420 Oxidoreductase, EC 1.12.98.1
   Coenzyme F420 + H+ + H2 ⇌ Reduced coenzyme F420  (cytosol)
   Genes: metm:MSMTP_0724 or mif:Metin_1362

6. Fructose-Bisphosphate Aldolase, Putative, EC 4.1.2.13
   Glycerone-phosphate + Glyceraldehyde3-phosphate ⇌ D-fructose-1,6-bisphosphate  (cytosol)
   Genes: cbk:CLL_A3113

7. Phosphofructokinase, EC 2.7.1.11
   ATP + D-fructose-6-phosphate ⇌ D-fructose-1,6-bisphosphate + ADP + H+  (cytosol)
   Genes: ceu:A7L45_19900 or cbv:U729_2022 or cchv:BTM20_04755

8. Fructose-1,6-Bisphosphatase, Putative / D-Fructose-1,6-Bisphosphate 1-Phosphohydrolase, Putative / Fbpase, Putative, EC 3.1.3.11
   H2O + D-fructose-1,6-bisphosphate ⇌ Phosphate + D-fructose-6-phosphate  (cytosol)
   Genes: ccb:Clocel_1463

9. 5,10-methylenetetrahydromethanopterin:glycine hydroxymethyltransferase, EC 2.1.2.-, 2.1.2.1
   H4MPT + L-Serine ⇌ 5,10-Methylenetetrahydromethanopterin + H2O + Glycine  (cytosol)
   Genes: fnc:HMPREF0946_01282 or cpat:CLPA_c22130

10. rxn07849, EC 1.2.99.5
   Formylmethanofuran + H2O ⇌ Methanofuran + Formate  (cytosol)
   Genes: mhi:Mhar_0798

11. Formate dehydrogenase (NADP+), EC 1.17.1.10, 1.2.1.43
   NADP + Formate → NADPH + CO2  (cytosol)
   Genes: dml:Dmul_27610

Genes: ceu:A7L45_19900, cbv:U729_2022, cchv:BTM20_04755, cby:CLM_4046, metm:MSMTP_0724, mif:Metin_1362, nic:DSQ20_03325, ccb:Clocel_1463, cbk:CLL_A3113, fnc:HMPREF0946_01282, cpat:CLPA_c22130, mst:Msp_1402, mhi:Mhar_0798, dml:Dmul_27610